One subsystem of model_modified (SysBioChalmers/EnzymeConstrained_humanModels), a genome-scale metabolic model of Homo sapiens: 12 reactions and 10 genes.

- H+ + heptadecanoyl-CoA + malonyl-CoA -> 3-oxononadecanoyl-CoA + CO2 + CoA in the cytosol. Very-Long-Chain 3-Oxoacyl Coenzyme A Synthase (EC 2.3.1.199), encoded by ELOVL5 or ELOVL1 or ELOVL6. PMID 10479480.
- 3-oxononadecanoyl-CoA + H+ + NADPH -> 3-hydroxynonadecanoyl-CoA + NADP+ in the cytosol. Very-Long-Chain 3-Oxoacyl Coenzyme A Reductase (EC 1.1.1.330), encoded by HSD17B12. PMID 10479480.
- 3-hydroxynonadecanoyl-CoA -> (2E)-nonadecenoyl-CoA + H2O in the cytosol. Very-Long-Chain (3R)-3-Hydroxyacyl Coenzyme A Dehydratase (EC 4.2.1.134), encoded by HACD3 or HIGD2A or HACD1 or HACD4 or HACD2. PMID 10479480.
- (2E)-nonadecenoyl-CoA + H+ + NADPH -> NADP+ + nonadecanoyl-CoA in the cytosol. Very-Long-Chain Enoyl Coenzyme A Reductase (EC 1.3.1.93), encoded by TECR. PMID 10479480.
- H+ + malonyl-CoA + nonadecanoyl-CoA -> 3-oxoheneicosanoyl-CoA + CO2 + CoA in the cytosol. Very-Long-Chain 3-Oxoacyl Coenzyme A Synthase (EC 2.3.1.199), encoded by ELOVL5 or ELOVL1 or ELOVL6. PMID 10479480.
- 3-oxoheneicosanoyl-CoA + H+ + NADPH -> 3-hydroxyheneicosanoyl-CoA + NADP+ in the cytosol. Very-Long-Chain 3-Oxoacyl Coenzyme A Reductase (EC 1.1.1.330), encoded by HSD17B12. PMID 10479480.
- 3-hydroxyheneicosanoyl-CoA -> (2E)-heneicosenoyl-CoA + H2O in the cytosol. Very-Long-Chain (3R)-3-Hydroxyacyl Coenzyme A Dehydratase (EC 4.2.1.134), encoded by HACD3 or HIGD2A or HACD1 or HACD4 or HACD2. PMID 10479480.
- (2E)-heneicosenoyl-CoA + H+ + NADPH -> heneicosanoyl-CoA + NADP+ in the cytosol. Very-Long-Chain Enoyl Coenzyme A Reductase (EC 1.3.1.93), encoded by TECR. PMID 10479480.
- H+ + heneicosanoyl-CoA + malonyl-CoA -> 3-oxotricosanoyl-CoA + CO2 + CoA in the cytosol. Very-Long-Chain 3-Oxoacyl Coenzyme A Synthase (EC 2.3.1.199), encoded by ELOVL5 or ELOVL1 or ELOVL6. PMID 10479480.
- 3-oxotricosanoyl-CoA + H+ + NADPH -> 3-hydroxytricosanoyl-CoA + NADP+ in the cytosol. Very-Long-Chain 3-Oxoacyl Coenzyme A Reductase (EC 1.1.1.330), encoded by HSD17B12. PMID 10479480.
- 3-hydroxytricosanoyl-CoA -> (2E)-tricosenoyl-CoA + H2O in the cytosol. Very-Long-Chain (3R)-3-Hydroxyacyl Coenzyme A Dehydratase (EC 4.2.1.134), encoded by HACD3 or HIGD2A or HACD1 or HACD4 or HACD2. PMID 10479480.
- (2E)-tricosenoyl-CoA + H+ + NADPH -> NADP+ + tricosanoyl-CoA in the cytosol. Very-Long-Chain Enoyl Coenzyme A Reductase (EC 1.3.1.93), encoded by TECR. PMID 10479480.

Genes: ELOVL5, ELOVL1, ELOVL6, HSD17B12, HACD3, HIGD2A, HACD1, HACD4, HACD2, TECR

Subsystem: Fatty acid elongation (odd-chain)